One subsystem of RECON1 (zakandrewking/Theseus), a genome-scale metabolic model of Homo sapiens: 11 reactions and 20 genes.

1. 3-hydroxyisobutyryl-Coenzyme A hydrolase, EC 3.1.2.4
   3-Hydroxypropionyl-CoA + H2O => 3-Hydroxypropanoate + CoA + H+  (cytosol)
   Genes: HIBCH or HIBCH

2. aspartate 1-decarboxylase, EC 4.1.1.11, 4.1.1.15
   L-Aspartate + H+ => beta-Alanine + CO2  (cytosol)
   Genes: GAD1 or GAD1

3. beta-Aminopropion aldehyde:NAD+ oxidoreductase (m)
   beta-Aminopropion aldehyde + H2O + NAD+ => beta-Alanine + 2 H+ + NADH  (mitochondrion)
   Genes: ALDH2 or ALDH1B1 or ALDH4A1 or ALDH4A1

4. 3-Aminopropanoate:2-oxoglutarate aminotransferase (m), EC 2.6.1.19, 2.6.1.55
   2-Oxoglutarate + beta-Alanine <=> L-Glutamate + Malonate semialdehyde  (mitochondrion)
   Genes: ABAT or ABAT

5. Nalpha-(beta-alanyl)-L-histidine hydrolase IR
   L-Carnosine + H2O => beta-Alanine + L-Histidine  (cytosol)
   Genes: CNDP1

6. Propenoyl-CoA hydrolase (m), EC 4.2.1.116, 4.2.1.17
   H2O + Propenoyl-CoA => 3-Hydroxypropionyl-CoA  (mitochondrion)
   Genes: ECHS1 or AUH or (HADHA and HADHB)

7. Propenoyl-CoA hydrolase (x), EC 4.2.1.116, 4.2.1.17
   H2O + Propenoyl-CoA => 3-Hydroxypropionyl-CoA  (peroxisome)
   Genes: EHHADH

8. Spermidine:(acceptor) oxidoreductase
   H2O + O2 + Spermidine => 1,3-Diaminopropane + 4-Aminobutanal + Hydrogen peroxide  (cytosol)

9. 1,3-Diaminopropane:oxygen oxidoreductase (deaminating)
   1,3-Diaminopropane + H2O + O2 => beta-Aminopropion aldehyde + Hydrogen peroxide + Ammonium  (cytosol)
   Genes: AOC1 or AOC2 or AOC2 or AOC3

10. beta-Aminopropion aldehyde:NAD+ oxidoreductase
   beta-Aminopropion aldehyde + H2O + NAD+ => beta-Alanine + 2 H+ + NADH  (cytosol)
   Genes: ALDH1A1 or ALDH9A1 or ALDH3A2 or ALDH7A1 or ALDH1A2 or ALDH1A2 or ALDH1A2

11. Aminobutyraldehyde dehydrogenase, EC 1.2.1.-, 1.2.1.19, 1.2.1.3
   4-Aminobutanal + H2O + NAD+ => 4-Aminobutanoate + 2 H+ + NADH  (cytosol)
   Genes: ALDH9A1

Subsystem: beta-Alanine metabolism